1313.39228 (emmamglass/Bacterial_Pathogens_GENRE_Database), a genome-scale metabolic model of an organism or community that the file does not name: subsystems with one or two reactions
The model file names no subsystems; reactions are grouped by the subsystem or pathway that their identifiers have in BiGG, VMH, KEGG or MetaCyc, so a group may be only a fragment of its pathway.
Identifiers like apv:Apar_0129 are KEGG genes, often of other species, which seem to stand in for this genome's matching genes.

Biosynthesis of ansamycins
1. 1-deoxy-1-imino-D-erythrose 4-phosphate synthase, EC 2.2.1.1
   ribose-5-phosphate + Aminofructose 6-phosphate <=> Iminoerythrose 4-phosphate + Sedoheptulose7-phosphate  (cytosol)
   Genes: apv:Apar_0129 or spx:SPG_2064 or snv:SPNINV200_18440 or snb:SP670_1700 or sne:SPN23F21600

Carbon fixation in photosynthetic organisms
1. Transketolase, Putative, EC 2.2.1.1
   D-fructose-6-phosphate + Glyceraldehyde3-phosphate <=> D-Erythrose4-phosphate + D-Xylulose5-phosphate  (cytosol)
   Genes: apv:Apar_0129 or spx:SPG_2064 or snv:SPNINV200_18440 or snb:SP670_1700 or sne:SPN23F21600
2. Sedoheptulose 1,7-Bisphosphate D-Glyceraldehyde-3-Phosphate-Lyase, EC 4.1.2.-, 4.1.2.13
   Glycerone-phosphate + D-Erythrose4-phosphate <=> Sedoheptulose 1,7-bisphosphate  (cytosol)
   Genes: spn:SP_0605

Arachidonic acid metabolism
1. Glutathione: 15-HPETE oxidoreductase, EC 1.11.1.9
   2 GSH + 15(S)-HPETE => Oxidized glutathione + 15(S)-HETE + H2O  (cytosol)
   Genes: spd:SPD_0286 or hyz:AXW84_14840 or cjt:EG359_03770
2. Glutathione: 5-HPETE oxidoreductase, EC 1.11.1.9
   5(S)-HPETE + 2 GSH => 5-HETE + H2O + Oxidized glutathione  (cytosol)
   Genes: spd:SPD_0286 or hyz:AXW84_14840 or cjt:EG359_03770

Polyketide sugar unit biosynthesis
1. S-Adenosyl-L-Methionine:Dtdp-3-Amino-3,4,6-Trideoxy-Alpha-D-Glucopyranose 3-N,N-Dimethyltransferase, EC 2.1.1.234
   dTDP-3-amino-3,4,6-trideoxy-alpha-D-glucose + 2 S-Adenosyl-L-methionine => dTDP-alpha-D-desosamine + 2 S-Adenosyl-homocysteine + 2 H+  (cytosol)
   Genes: sen:SACE_0718

Penicillin and cephalosporin biosynthesis
1. Penicillin hydrolase, EC 3.5.2.6
   Penam + H2O <=> Penicilloic acid + H+  (cytosol)
   Genes: spp:SPP_0010
2. Cephalosporin-C acetylhdrolase, EC 3.1.1.41
   Cephalosporin C + H2O <=> Deacetylcephalosporin C + Acetate + H+  (cytosol)
   Genes: snx:SPNOXC14900

glycerol degradation V
1. Phosphoenolpyruvate:glycerone phosphotransferase, EC 2.7.1.121
   Glycerone + Phosphoenolpyruvate => Glycerone-phosphate + Pyruvate  (cytosol)
   Genes: alf:CFBP5473_16445 or parr:EOJ32_14045 or spx:SPG_1072 or mpro:BJP34_00205 or cai:Caci_1098

Ascorbate and aldarate metabolism
1. rxn07486, EC 2.7.1.69
   L-Ascorbate + Protein N-pros-phosphohistidine <=> L-Ascorbate 6-phosphate + Protein histidine  (cytosol)
   Genes: spd:SPD_1959 or sub:SUB1761 or adc:FOC79_05775 or pih:UB51_09680 or spn:SP_2130 or snp:SPAP_2064 or spn:SP_2037 or spx:SPG_1950
2. L-ascorbate 6-phosphate lactonase, EC 3.1.1.-
   H2O + L-Ascorbate 6-phosphate <=> 3-keto-L-gulonate-6-phosphate  (cytosol)
   Genes: spn:SP_2031

Fatty Acid Degradation
1. primary_alcohol:NAD+ oxidoreductase, EC 1.1.1.1, 1.1.1.71
   1-Alcohol + NAD <=> RCHO + NADH + H+  (cytosol)
   Genes: std:SPPN_10495 or spd:SPD_1834 or snx:SPNOXC19020 or spn:SP_0285 or spn:SP_1855
2. Probable Enoyl-Coa Hydratase/Isomerase, EC 4.2.1.-, 4.2.1.17, 4.2.1.55
   Crotonyl-CoA + H2O <=> (S)-3-Hydroxybutyryl-CoA  (cytosol)
   Genes: dex:HWD60_13890

Tyrosine metabolism
1. 3,4-Dihydroxyphenylglycolaldehyde Reductase, EC 1.1.1.1
   3,4-Dihydroxymandelaldehyde + NADH + H+ <=> 3,4-Dihydroxyphenylethyleneglycol + NAD  (cytosol)
   Genes: std:SPPN_10495 or spd:SPD_1834 or snx:SPNOXC19020 or spn:SP_0285 or spn:SP_1855

Retinol metabolism
1. Retinol Dehydrogenase, EC 1.1.1.1, 1.1.1.105
   Retinol + NAD <=> Retinal + NADH + H+  (cytosol)
   Genes: std:SPPN_10495 or spn:SP_0285 or anp:FK178_02555 or spn:SP_1855

Lipoic acid metabolism
1. ATP:lipoate adenylyltransferase, EC 2.7.7.63
   (R)-Lipoic acid + ATP => PPi + Lipoyl-AMP  (cytosol)
   Genes: spx:SPG_1061
2. rxn07585, EC 2.7.7.63
   Lipoyl-AMP + Apoprotein <=> Protein N6-(lipoyl)lysine + AMP + 2 H+  (cytosol)
   Genes: spx:SPG_1061

Synthesis and degradation of ketone bodies
1. Hydroxymethylglutaryl Coa Synthase, Mitochondrial, EC 2.3.3.10, 4.1.3.5
   Acetoacetyl-CoA + H2O + Acetyl-CoA => HMG-CoA + CoA + H+  (cytosol)
   Genes: sni:INV104_14720

Glycosphingolipid biosynthesis - ganglio series
1. N-Acetyl-D-galactosaminyl-(N-acetylneuraminyl)-D-galactosyl-D- glucosylceramide N-acetylhexosaminohydrolase, EC 3.2.1.52
   GM2 + H2O <=> N-Acetyl-beta-D-galactosamine + GM3  (cytosol)
   Genes: fbe:FF125_09250 or spd:SPD_1969 or spx:SPG_0062 or sor:SOR_1642

Phenylpropanoid biosynthesis
1. S-Adenosyl-L-Methionine:Caffeoyl-Coa 3-O-Methyltransferase, EC 2.1.1.104
   5-Hydroxyferuloyl-CoA + S-Adenosyl-L-methionine <=> Sinapoyl-CoA + S-Adenosyl-homocysteine + H+  (cytosol)
   Genes: cbae:COR50_09245
2. Beta-D-Glucosyl-2-Coumarinate Glucohydrolase, EC 3.2.1.21
   beta-D-Glucosyl-2-coumarinate + H2O <=> 2-Coumarinate + beta-D-Glucose  (cytosol)
   Genes: spd:SPD_1830 or noa:BKM31_32915

Styrene degradation
1. Acrylamidase, EC 3.5.1.4
   Acrylamide + H2O => Acrylate + NH3  (cytosol)
   Genes: fbt:D770_25305 or lagg:B0E33_10030 or vei:Veis_0353
2. rxn03704, EC 1.13.11.2
   3-Vinylcatechol + O2 => 2-Hydroxy-6-oxoocta-2,4,7-trienoate + H+  (cytosol)
   Genes: sne:SPN23F00820

cyanate degradation
1. Carbonic acid hydro-lyase, EC 4.2.1.1
   H+ + H2CO3 <=> H2O + CO2  (cytosol)
   Genes: spn:SP_0024

pyruvate fermentation to acetate and lactate I
1. Pyruvate Dehydrogenase, EC 1.2.1.-, 1.2.1.M10, 1.2.4.1
   NAD + CoA + Pyruvate <=> NADH + CO2 + Acetyl-CoA  (cytosol)
   Genes: spp:SPP_1204 or spn:SP_1164 or spn:SP_1163 or sne:SPN23F10660

superpathway of cytosolic glycolysis (plants), pyruvate dehydrogenase and TCA cycle
1. 2-Oxoglutarate dehydrogenase complex, EC 1.2.1.M9, 1.2.4.2, 1.8.1.4
   NAD + CoA + 2-Oxoglutarate <=> Succinyl-CoA + NADH + CO2  (cytosol)
   Genes: spp:SPP_1204

lactose degradation II
1. 3-Ketolactose Hydrolase, EC 3.2.1.23
   3-Ketolactose + H2O <=> 3-Keto-beta-D-galactose + beta-D-Glucose  (cytosol)
   Genes: snb:SP670_0704 or stv:V470_03170 or tep:TepRe1_0750

S-methyl-5'-thioadenosine degradation III
1. S-Methyl-5'-Thioadenosine Amidohydrolase, EC 3.5.4.31
   H2O + H+ + 5-Methylthioadenosine <=> 5'-Deoxy-5'-methylthioinosine + NH3  (cytosol)
   Genes: spw:SPCG_1345 or spng:HMPREF1038_01343 or sjj:SPJ_1256 or spx:SPG_1296 or spp:SPP_1375

Biosynthesis of vancomycin group antibiotics
1. rxn04482
   FMN + (S)-4-Hydroxymandelate <=> FMNH2 + 4-Hydroxybenzoylformate  (cytosol)
   Genes: mrm:A7982_09601

Cyanoamino acid metabolism
1. (R)-Prunasin beta-D-glucohydrolase, EC 3.2.1.118
   H2O + (R)-Prunasin <=> Mandelonitrile + ALPHA-D-GLUCOSE  (cytosol)
   Genes: spd:SPD_1830 or noa:BKM31_32915
2. amygdalin beta-glucosidase, EC 3.2.1.117
   (R)-Prunasin + ALPHA-D-GLUCOSE <=> (R)-Amygdalin + H2O  (cytosol)
   Genes: spd:SPD_1830 or noa:BKM31_32915

Butanoate metabolism
1. (S)-2-Hydroxy-2-Methyl-3-Oxobutanoate Carboxy-Lyase, EC 4.1.1.5
   H+ + (2S)-2-hydroxy-2-methyl-3-oxobutanoate => (-)-acetoin + CO2  (cytosol)
   Genes: snu:SPNA45_00812
2. butanal dehydrogenase, EC 1.2.1.10, 1.2.1.57, 1.2.1.87
   Butanal + NAD + CoA <=> Butyryl-CoA + NADH + H+  (cytosol)
   Genes: spd:SPD_1834

Biosynthesis of unsaturated fatty acids
1. rxn07573, EC 1.1.1.-
   3-Oxostearoyl-CoA + NADPH + H+ <=> 3-Hydroxystearoyl-CoA + NADP  (cytosol)
   Genes: spx:SPG_0723 or spd:SPD_0384

base-degraded thiamine salvage
1. 4-amino-5-aminomethyl-2-methylpyrimidine aminohydrolase, EC 3.5.99.2
   NH3 + Toxopyrimidine => (4-amino-2-methylpyrimidin-5-yl)methanaminium + H2O + H+  (cytosol)
   Genes: spd:SPD_0622 or spd:SPD_0628

Steroid hormone biosynthesis
1. Estrone 3-sulfate sulfohydrolase, EC 3.1.6.1, 3.1.6.2
   Estrone 3-sulfate + H2O => Estrone + Sulfate + H+  (cytosol)
   Genes: sni:INV104_15470 or vir:X953_15095

Lipopolysaccharide biosynthesis
1. CTP:3-deoxy-D-manno-octulosonate cytidylyltransferase, EC 2.7.7.38
   KDO + CTP => CMP-KDO + PPi + H+  (cytosol)
   Genes: lyj:FKV23_08795
2. Udp-2,3-Bis(3-Hydroxytetradecanoyl)Glucosamine:2,3-Bis-(3-Hydroxytetradecanoyl)-Alpha-D-Glucosaminyl-1-Phosphate 2,3-Bis(3-Hydroxytetradecanoyl)-Glucosaminyltransferase, EC 2.4.1.182
   UDP-2,3-bis(3-hydroxytetradecanoyl)glucosamine + Lipid X <=> Lipid A disaccharide + UDP  (cytosol)
   Genes: bacc:BRDCF_p905

N-Glycan biosynthesis
1. GDPmannose:dolichyl-phosphate O-beta-D-mannosyltransferase, EC 2.4.1.83
   GDP-mannose + Dolichyl phosphate + H+ <=> Dolichyl phosphate D-mannose + GDP  (cytosol)
   Genes: mag:amb1082

Fluorobenzoate degradation
1. 5-fluoromuconolactone lactonohydrolase, EC 3.1.1.45
   5-Fluoromuconolactone + H2O <=> F- + 2 H+ + Maleylacetate  (cytosol)
   Genes: llu:AKJ09_01258
2. 4-fluoromuconolactone lactonohydrolase, EC 3.1.1.45
   4-Fluoromuconolactone + H2O <=> 2 H+ + F- + Maleylacetate  (cytosol)
   Genes: llu:AKJ09_01258

Toluene degradation
1. Dienelactone Hydrolase, EC 3.1.1.45
   2-Chloro-5-methyl-cis-dienelactone + H2O <=> 2-Chloro-5-methylmaleylacetate + H+  (cytosol)
   Genes: llu:AKJ09_01258
2. Dienelactone Hydrolase, EC 3.1.1.45
   3-Chloro-2-methylmaleylacetate + H+ => 3-Chloro-2-methyldienelactone + H2O  (cytosol)
   Genes: llu:AKJ09_01258

beta-Alanine metabolism
1. 3-Hydroxypropionyl-CoA hydro-lyase, EC 4.2.1.116, 4.2.1.17
   3-Hydroxypropanoyl-CoA <=> Acrylyl-CoA + H2O  (cytosol)
   Genes: dex:HWD60_13890

unsaturated, even numbered fatty acid beta-oxidation
1. Atech2, EC 4.2.1.119, 4.2.1.17, 4.2.1.55
   3-Hydroxybutanoyl-CoA <=> H2O + Crotonyl-CoA  (cytosol)
   Genes: dex:HWD60_13890

Taurine and hypotaurine metabolism
1. Acetate Kinase (Ec:2.7.2.1), EC 2.7.2.15
   ATP + Acetate <=> ADP + Acetylphosphate  (cytosol)
   Genes: achr:C2U31_11105 or sni:INV104_17610
2. Acetyl-Coa:Phosphate Acetyltransferase, EC 2.3.1.8
   Phosphate + Acetyl-CoA <=> CoA + Acetylphosphate  (cytosol)
   Genes: fop:FNB79_15840 or spn:SP_1100

trehalose degradation I (low osmolarity)
1. R06113, EC 3.2.1.122, 3.2.1.93
   H2O + Trehalose 6-phosphate <=> beta-D-Glucose + beta-D-Glucose 6-phosphate  (cytosol)
   Genes: snx:SPNOXC16540

molybdenum cofactor biosynthesis
1. Adenylyl-Molybdopterin:Molybdate Molybdate Transferase (Amp-Forming), EC 2.10.1.1
   Molybdate + 5'-O-{[({[(5aR,8R,9aR)-2-amino-4-oxo-6-sulfanyl-7-sulfido-3,5,5a,8,9a,10-hexahydro-4H-pyrano[3,2-g]pteridin-8-yl]methoxy}phosphinato)oxy]phosphinato}adenosine + H+ <=> Mo-molybdopterin + H2O + AMP  (cytosol)
   Genes: aai:AARI_04680 or iva:Isova_2221

Biotin metabolism
1. Biotin:CoA ligase (AMP-forming), EC 6.2.1.11, 6.3.4.10, 6.3.4.11
   BIOT + ATP => Biotinyl-5-AMP + PPi  (cytosol)
   Genes: spx:SPG_1787 or wci:WS105_0555
2. Biotinyl-5'-AMP:apo-[carboxylase] ligase (AMP-forming), EC 6.3.4.10, 6.3.4.11, 6.3.4.15
   Apo-[carboxylase] + Biotinyl-5-AMP <=> AMP + 2 H+ + Holo-[carboxylase]  (cytosol)
   Genes: spx:SPG_1787 or wci:WS105_0555

Zeatin biosynthesis
1. delta2-isopentenyl-diphosphate:tRNA isopentenyltransferase, EC 2.5.1.75
   tRNA + DMAPP <=> tRNA containing 6-isopentenyladenosine + PPi  (cytosol)
   Genes: snu:SPNA45_01012

superpathway of seleno-compound metabolism
1. O3-Acetyl-L-serine acetate-lyase (adding hydrogen sulfide), EC 2.5.1.47
   O-Acetyl-L-serine + Selenide <=> Acetate + Selenocysteine  (cytosol)
   Genes: snb:SP670_2357

peptidoglycan biosynthesis II (staphylococci)
1. rxn44448_c
   2 [N-acetylglucosamine-N-acetylmuramoyl-L-alanyl-D-glutamyl-L-lysyl-(Gly5)-D-alanyl-D-alanine]2 diphospho-undecaprenyl <=> N-acetylglucosamine--N-acetylmuramoyl-(tetrapeptide) diphospho-undecaprenol dimer with D,D cross-link (S. aureus) + D-Alanine  (cytosol)
2. RXN-11065, EC 3.4.16.4
   3 H2O + 2 [N-acetylglucosamine-N-acetylmuramoyl-L-alanyl-D-glutamyl-L-lysyl-(Gly5)-D-alanyl-D-alanine]2 diphospho-undecaprenyl => 4 D-Alanine + Bactoprenyl diphosphate + N-acetylglucosamine--N-acetylmuramoyl-(tetrapeptide) diphospho-undecaprenol dimer with D,D cross-link (S. aureus)  (cytosol)

superpathway of phospholipid biosynthesis I (bacteria)
1. Acyl-Coa:Sn-Glycerol-3-Phosphate 1-O-Acyltransferase, EC 2.3.1.15
   Glycerol-3-phosphate + strcoa <=> CoA + 1-octadecanoyl-sn-glycerol 3-phosphate  (cytosol)

L-proline biosynthesis II (from arginine)
1. Citrullinase, EC 3.5.1.20
   H2O + 2 H+ + Citrulline <=> CO2 + NH3 + Ornithine  (cytosol)

muropeptide degradation
1. L-alanyl-gamma-glutamate epimerase, EC 5.1.1.-, 5.1.1.20
   L-alanine-D-glutamate <=> L-alanine-L-glutamate  (cytosol)
2. L-alanyl-gamma-L-glutamate peptidase, EC 3.4.13.18
   L-alanine-L-glutamate + H2O <=> L-Glutamate + L-Alanine  (cytosol)

superpathway of coenzyme A biosynthesis III (mammals)
1. type III pantothenate kinase, EC 2.7.1.33
   ADP + H+ => ATP + PAN  (cytosol)

poly(ribitol phosphate) wall teichoic acid biosynthesis I (B. subtilis)
1. Udp-N-Acetyl-D-Mannosamine:N-Acetyl-Beta-D-Glucosaminyldiphosphoundecaprenol Beta-1,4-N-Acetylmannosaminyltransferase, EC 2.4.1.187
   Undecaprenyl diphospho N-acetyl-glucosamine + UDP-N-acetyl-D-mannosamine <=> N-Acetyl-beta-D-mannosaminyl-1,4-N-acetyl-D- glucosaminyldiphosphoundecaprenol + UDP  (cytosol)

superpathway of fatty acid biosynthesis initiation (E. coli)
1. rxn46596_c, EC 2.3.1.39
   Malonyl-CoA + ACP <=> CoA  (cytosol)

lovastatin biosynthesis
1. Acyl-Coa:Malonyl-Coa C-Acyltransferase (Decarboxylating, Oxoacyl- And Enoyl-Reducing, Thioester-Hydrolysing), EC 2.3.1.161
   11 NADPH + S-Adenosyl-L-methionine + Acetyl-CoA + 18 H+ + 8 Malonyl-CoA => Dihydromonacolin L + 6 H2O + 11 NADP + 9 CoA + 8 CO2 + S-Adenosyl-homocysteine  (cytosol)

superpathway of L-arginine, putrescine, and 4-aminobutanoate degradation
1. rxn41010_c, EC 6.3.1.11
   ATP + L-Glutamate + Putrescine => ADP + Phosphate + H+  (cytosol)

enterobacterial common antigen biosynthesis
1. Udp-N-Acetyl-D-Glucosamine:Undecaprenyl-Phosphate N-Acetyl-D-Glucosamine Phosphotransferase, EC 2.7.8.33
   UDP-N-acetylglucosamine + Undecaprenylphosphate <=> UMP + Undecaprenyl diphospho N-acetyl-glucosamine  (cytosol)

stearate biosynthesis III (fungi)
1. rxn40849_c
   CoA + Stearoyl-[acyl-carrier protein] <=> strcoa + ACP  (cytosol)

hydrogen production I
1. bifurcating [FeFe] hydrogenase, EC 1.12.1.4
   2 H2 + 2 Oxidized-ferredoxins + NAD <=> 2 Reduced-ferredoxins + NADH + 3 H+  (cytosol)

archaetidylserine and archaetidylethanolamine biosynthesis
1. rxn46348_c, EC 1.3.1.101
   8 NAD(P)+ + (2S)-2,3-bis{[(3R,7R,11R)-3,7,11,15-tetramethylhexadecyl]oxy}propyl phosphate <=> 2,3-Bis-O-(geranylgeranyl)glycerol 1-phosphate + 8 NADH-P-OR-NOP + 8 H+  (cytosol)
2. rxn45744_c
   16 Oxidized-ferredoxins + (2S)-2,3-bis{[(3R,7R,11R)-3,7,11,15-tetramethylhexadecyl]oxy}propyl phosphate <=> 16 H+ + 2,3-Bis-O-(geranylgeranyl)glycerol 1-phosphate + 16 Reduced-ferredoxins  (cytosol)

superpathway of fatty acid biosynthesis II (plant)
1. 3-oxo-stearoyl-[acyl-carrier protein] synthase, EC 2.3.1.41
   Palmitoyl-ACP + 2 H+ + Malonyl-CoA <=> CoA + CO2 + 3-Oxostearoyl-[acp]  (cytosol)

nitrogen fixation I (ferredoxin)
1. NITROGENASE-RXN, EC 1.18.6.1
   16 H2O + 16 ATP + N2 + 8 Reduced-ferredoxins <=> 16 ADP + 16 Phosphate + 2 NH3 + 6 H+ + H2 + 8 Oxidized-ferredoxins  (cytosol)

nitrite-dependent anaerobic methane oxidation
1. R09996
   2 NO <=> O2 + N2  (cytosol)

iron reduction and absorption
1. RXN-9458.ce
   2 Fe2+ [extracellular] <=> 2 Fe2+ [cytosol]

Histidine metabolism
1. L-Histidine Carboxy-Lyase (Histamine-Forming), EC 4.1.1.22, 4.1.1.28
   H+ + L-Histidine => Histamine + CO2  (cytosol)

nitrogen fixation II (flavodoxin)
1. Reduced Flavodoxin:Dinitrogen Oxidoreductase (Atp-Hydrolysing), EC 1.19.6.1
   H2O + ATP + 7 H+ + N2 + 6 Reduced-flavodoxins <=> ADP + Phosphate + 2 NH3 + 6 Oxidized-flavodoxins  (cytosol)